KBase model GCF_000264455.2: genome-scale metabolic model of Tistrella mobilis KA081020-065

The model has 1280 reactions, 1134 metabolites and 1330 genes. Metabolites by compartment: cytosol 1020, extracellular space 114.
The model file names no subsystems; reactions are grouped by the subsystem or pathway that their identifiers have in BiGG, VMH, KEGG or MetaCyc, so a group may be only a fragment of its pathway.

Subsystems (reactions, genes):
- Reactions with no subsystem: 204, 314
- Exchange and demand reactions: 116, 0
- Glycerophospholipid metabolism: 86, 18
- Transport: 65, 128
- Purine metabolism: 58, 53
- Transport, Inner Membrane: 44, 168
- Pyrimidine metabolism: 41, 36
- Fatty acid biosynthesis: 37, 99
- Porphyrin and chlorophyll metabolism: 36, 27
- Valine, leucine and isoleucine degradation: 27, 71
- Glycine, serine and threonine metabolism: 27, 41
- Arginine and proline metabolism: 26, 36
- Cysteine and methionine metabolism: 22, 28
- Phenylalanine, tyrosine and tryptophan biosynthesis: 19, 18
- Glycolysis / Gluconeogenesis: 18, 42
- Lipopolysaccharide biosynthesis: 18, 11
- Fatty acid elongation: 17, 48
- Oxidative Phosphorylation: 16, 34
- Histidine metabolism: 16, 25
- Glyoxylate and dicarboxylate metabolism: 16, 23
- Ubiquinone and other terpenoid-quinone biosynthesis: 15, 25
- Alanine, aspartate and glutamate metabolism: 14, 39
- Nicotinate and nicotinamide metabolism: 14, 13
- Folate biosynthesis: 12, 23
- Terpenoid backbone biosynthesis: 12, 6
- Vitamin B6 metabolism: 11, 11
- Pantothenate and CoA biosynthesis: 11, 11
- Valine, leucine and isoleucine biosynthesis: 10, 20
- Lipopolysaccharide Biosynthesis / Recycling: 10, 0
- Inorganic Ion Transport and Metabolism: 9, 32
- Starch and sucrose metabolism: 9, 6
- Citrate cycle (TCA cycle): 9, 12
- Riboflavin metabolism: 9, 9
- Propanoate metabolism: 9, 15
- Lysine biosynthesis: 9, 6
- Pentose phosphate pathway: 8, 8
- Pyruvate metabolism: 8, 15
- Cofactor and Prosthetic Group Biosynthesis: 7, 9
- Phenylalanine metabolism: 7, 15
- One carbon pool by folate: 7, 4
- Nitrogen metabolism: 7, 7
- Benzoate degradation: 6, 14
- Streptomycin biosynthesis: 6, 7
- Thiamine metabolism: 6, 7
- Peptidoglycan biosynthesis: 6, 3
- Amino sugar and nucleotide sugar metabolism: 6, 9
- Glutathione metabolism: 5, 13
- beta-Alanine metabolism: 5, 47
- Tyrosine metabolism: 5, 4
- Fatty Acid Degradation: 5, 49
- Synthesis and degradation of ketone bodies: 4, 11
- Galactose metabolism: 4, 8
- Biotin metabolism: 4, 8
- Alternate Carbon Metabolism: 4, 3
- Carotenoid biosynthesis: 3, 2
- Taurine and hypotaurine metabolism: 3, 4
- Fructose and mannose metabolism: 3, 3
- Sulfur metabolism: 3, 2
- D-Glutamine and D-glutamate metabolism: 3, 2
- Naphthalene degradation: 3, 1
- Transport, extracellular: 3, 3
- Glycerolipid metabolism: 3, 16
- Cysteine Metabolism: 2, 3
- glycerol-3-phosphate to cytochrome bo oxidase electron transfer: 2, 2
- Transport, Vacuolar: 2, 2
- Inositol phosphate metabolism: 2, 2
- Methane metabolism: 2, 2
- Carbon fixation in photosynthetic organisms: 2, 2
- Aminobenzoate degradation: 2, 14
- Transport, Outer Membrane Porin: 2, 5
- Pentose and glucuronate interconversions: 2, 3
- superpathway of chorismate metabolism: 2, 3
- Lysine degradation: 2, 12
- Citric Acid Cycle: 2, 6
- Tryptophan metabolism: 2, 2
- Lipid A-core biosynthesis (E. coli K-12): 2, 2
- adenosylcobalamin biosynthesis II (aerobic): 2, 2
- D-Alanine metabolism: 2, 2
- aerobic respiration I (cytochrome c): 2, 9
- long-chain fatty acid activation: 2, 49
- Biosynthesis of siderophore group nonribosomal peptides: 1, 4
- superpathway of (Kdo)2-lipid A biosynthesis: 1, 1
- (aminomethyl)phosphonate degradation: 1, 1
- Polycyclic aromatic hydrocarbon degradation: 1, 1
- Purine and Pyrimidine Biosynthesis: 1, 1
- Cyanoamino acid metabolism: 1, 4
- catechol degradation to beta-ketoadipate: 1, 1
- superpathway of phospholipid biosynthesis I (bacteria): 1, 2
- Peptidoglycan Metabolism: 1, 1
- Ascorbate and aldarate metabolism: 1, 1
- superoxide radicals degradation: 1, 3
- choline-O-sulfate degradation: 1, 2
- Dioxin degradation: 1, 1
- Oxidoreduction of electron transfer metabolites: 1, 16
- rubber biosynthesis: 1, 1
- Alanine and Aspartate Metabolism: 1, 6
- ATP biosynthesis: 1, 7
- Butanoate metabolism: 1, 50
- acetoin degradation: 1, 4
- pyruvate to cytochrome bo oxidase electron transfer: 1, 1
- L-valine degradation I: 1, 2
- Valine, leucine, and isoleucine metabolism: 1, 11
- Carbon fixation pathways in prokaryotes: 1, 6
- superpathway of cytosolic glycolysis (plants), pyruvate dehydrogenase and TCA cycle: 1, 3
- Channel-type facilitator: 1, 2
- Styrene degradation: 1, 1
- trehalose biosynthesis I: 1, 3
- Nucleotide Metabolism: 1, 1
- arsenic detoxification (mammals): 1, 1
- superpathway of histidine, purine, and pyrimidine biosynthesis: 1, 1
- Respiration: 1, 1
- Alternate Carbon: 1, 1
- Fatty acid activation: 1, 49
- L-lysine biosynthesis I: 1, 0
- Threonine and Lysine Metabolism: 1, 0
- Teichoic acid biosynthesis: 1, 0
- Fatty acid synthesis: 1, 0
- Lipids: 1, 0

Biomass reaction GramNegativeBiomass auto biomass: 35.5403 H2O + 40.1102 ATP + 0.00309647 NAD + 0.00309647 NADP + 0.00309647 CoA + 0.00309647 FAD + 0.00309647 Pyridoxal phosphate + 0.00309647 S-Adenosyl-L-methionine + 0.219088 L-Glutamate + 0.00309647 Heme + 0.00309647 Mn2+ + 0.50987 Glycine + 0.00309647 Zn2+ + 0.427934 L-Alanine + 0.135407 GTP + 0.285438 L-Lysine + 0.200831 L-Aspartate + 0.00309647 GSH + 0.00309647 Sulfate + 0.246697 L-Arginine + 0.0841036 CTP + 0.219088 L-Glutamine + 0.179456 L-Serine + 0.00309647 TPP + 0.00309647 Cu2+ + 0.127801 L-Methionine + 0.0908319 UTP + 0.00309647 Ca2+ + 0.0472019 L-Tryptophan + 0.154519 L-Phenylalanine + 0.120677 L-Tyrosine + 0.0761465 L-Cysteine + 0.00309647 Tetrahydrofolate + 0.00309647 Cl- + 0.375389 L-Leucine + 0.0102193 dATP + 0.00309647 Putrescine + 0.0792636 L-Histidine + 0.184355 L-Proline + 0.200831 L-Asparagine + 0.00309647 Co2+ + 0.352233 L-Valine + 0.211073 L-Threonine + 0.00309647 Calomide + 0.00309647 10-Formyltetrahydrofolate + 0.00309647 K+ + 0.00309647 Riboflavin + 0.0218161 dGTP + 0.00309647 Mg + 0.00309647 Spermidine + 0.241799 L-Isoleucine + 0.00309647 5-Methyltetrahydrofolate + 0.0218161 dCTP + 0.0102193 TTP + 0.00309647 Siroheme + 0.0250106 Bactoprenyl diphosphate + 0.00309647 Fe2+ + 0.00309647 fe3 + 0.00309647 ACP + 0.00309647 2-Demethylmenaquinone 8 + 0.0250106 core oligosaccharide lipid A + 0.00309647 Menaquinone 8 + 0.010648 phosphatidylethanolamine dioctadecanoyl + 0.010648 Phosphatidylglycerol dioctadecanoyl + 0.00309647 Ubiquinone-8 + 0.0250106 Peptidoglycan polymer (n subunits) + 0.010648 Diisoheptadecanoylphosphatidylethanolamine + 0.010648 Dianteisoheptadecanoylphosphatidylethanolamine + 0.010648 Diisoheptadecanoylphosphatidylglycerol + 0.010648 Dianteisoheptadecanoylphosphatidylglycerol + 0.010648 Stearoylcardiolipin (B. subtilis) + 0.010648 Isoheptadecanoylcardiolipin (B. subtilis) + 0.010648 Anteisoheptadecanoylcardiolipin (B. subtilis) + Protein biosynthesis + DNA replication + RNA transcription => 40 ADP + 39.9969 Phosphate + 0.484589 PPi + 40 H+ + 0.00309647 Dimethylbenzimidazole + 0.00309647 Cobinamide + Biomass + 0.00309647 apo-ACP + 0.0250106 Peptidoglycan polymer (n-1 subunits)